One subsystem of AGORA2 Escherichia coli KTE198, a genome-scale metabolic model of Escherichia coli KTE198, version 2.01: 1153 reactions (part 2 of 6).

- L-alanyl-L-aspartate [periplasm] + ATP [cytosol] + H2O [cytosol] => ADP [cytosol] + L-alanyl-L-aspartate [cytosol] + H+ [cytosol] + phosphate [cytosol]. L-alanyl-L-aspartate transport via ABC system, periplasmatic, no gene assigned.
- L-alanyl-L-glutamine [extracellular space] <=> L-alanyl-L-glutamine [periplasm]. L-alanyl-L-glutamine diffusion extracellular to periplasm, no gene assigned.
- L-alanyl-L-glutamine [periplasm] + ATP [cytosol] + H2O [cytosol] => ADP [cytosol] + L-alanyl-L-glutamine [cytosol] + H+ [cytosol] + phosphate [cytosol]. L-alanyl-L-glutamine transport via ABC system, periplasmatic, no gene assigned.
- L-alanyl-L-glutamate [extracellular space] <=> L-alanyl-L-glutamate [periplasm]. L-alanyl-L-glutamate diffusion extracellular to periplasm, no gene assigned.
- L-alanyl-L-glutamate [periplasm] + ATP [cytosol] + H2O [cytosol] => ADP [cytosol] + L-alanyl-L-glutamate [cytosol] + H+ [cytosol] + phosphate [cytosol]. L-alanyl-L-glutamate transport via ABC system, periplasmatic, no gene assigned.
- L-alanylglycine [extracellular space] <=> L-alanylglycine [periplasm]. L-alanylglycine diffusion extracellular to periplasm, no gene assigned.
- L-alanylglycine [periplasm] + ATP [cytosol] + H2O [cytosol] => ADP [cytosol] + L-alanylglycine [cytosol] + H+ [cytosol] + phosphate [cytosol]. L-alanylglycine transport via ABC system, periplasmatic, no gene assigned.
- L-alanyl-L-histidine [extracellular space] <=> L-alanyl-L-histidine [periplasm]. L-alanyl-L-histidine diffusion extracellular to periplasm, no gene assigned.
- L-alanyl-L-histidine [periplasm] + ATP [cytosol] + H2O [cytosol] => ADP [cytosol] + L-alanyl-L-histidine [cytosol] + H+ [cytosol] + phosphate [cytosol]. L-alanyl-L-histidine transport via ABC system, periplasmatic, no gene assigned.
- L-alanyl-L-leucine [extracellular space] <=> L-alanyl-L-leucine [periplasm]. L-alanyl-L-leucine diffusion extracellular to periplasm, no gene assigned.
- L-alanyl-L-leucine [periplasm] + ATP [cytosol] + H2O [cytosol] => ADP [cytosol] + L-alanyl-L-leucine [cytosol] + H+ [cytosol] + phosphate [cytosol]. L-alanyl-L-leucine transport via ABC system, periplasmatic, no gene assigned.
- L-alanyl-L-threonine [extracellular space] <=> L-alanyl-L-threonine [periplasm]. L-alanyl-L-threonine diffusion extracellular to periplasm, no gene assigned.
- L-alanyl-L-threonine [periplasm] + ATP [cytosol] + H2O [cytosol] => ADP [cytosol] + L-alanyl-L-threonine [cytosol] + H+ [cytosol] + phosphate [cytosol]. L-alanyl-L-threonine transport via ABC system, periplasmatic, no gene assigned.
- D-alanine [extracellular space] <=> D-alanine [periplasm]. D-alanine diffusion extracellular to periplasm, no gene assigned.
- D-alanine [periplasm] + H+ [periplasm] <=> D-alanine [cytosol] + H+ [cytosol]. D-Alanine Transport via Proton Symport, periplasmatic, no gene assigned.
- L-alanine [extracellular space] <=> L-alanine [periplasm]. L-alanine diffusion extracellular to periplasm, no gene assigned.
- L-alanine [periplasm] <=> L-alanine [cytosol]. Transport of Alanine via Pat4, periplasmatic, no gene assigned.
- L-alanine [periplasm] + H+ [periplasm] => L-alanine [cytosol] + H+ [cytosol]. L-alanine transport in via proton symport, periplasmatic, no gene assigned.
- Allantoin [extracellular space] <=> Allantoin [periplasm]. Allantoin diffusion extracellular to periplasm, no gene assigned.
- Allantoin [periplasm] + H+ [periplasm] <=> Allantoin [cytosol] + H+ [cytosol]. Allatoin transport in via proton symport, periplasmatic, no gene assigned.
- 4-Hydroxyalprazolam Glucuronide [extracellular space] <=> 4-Hydroxyalprazolam Glucuronide [periplasm]. 4-Hydroxyalprazolam Glucuronide diffusion extracellular to periplasm, no gene assigned.
- 4-Hydroxyalprazolam Glucuronide [periplasm] + H+ [periplasm] => 4-Hydroxyalprazolam Glucuronide [cytosol] + H+ [cytosol]. Glucuronate transport in via proton symport 4-Hydroxyalprazolam Glucuronide, periplasmatic, no gene assigned.
- 4-Hydroxyalprazolam [cytosol] => 4-Hydroxyalprazolam [periplasm]. beta-glucuronidase reaction product export 4-Hydroxyalprazolam, periplasmatic, no gene assigned.
- 4-Hydroxyalprazolam [extracellular space] <=> 4-Hydroxyalprazolam [periplasm]. 4-Hydroxyalprazolam diffusion extracellular to periplasm, no gene assigned.
- Alpha-Hydroxyalprazolam Glucuronide [extracellular space] <=> Alpha-Hydroxyalprazolam Glucuronide [periplasm]. Alpha-Hydroxyalprazolam Glucuronide diffusion extracellular to periplasm, no gene assigned.
- Alpha-Hydroxyalprazolam Glucuronide [periplasm] + H+ [periplasm] => Alpha-Hydroxyalprazolam Glucuronide [cytosol] + H+ [cytosol]. Glucuronate transport in via proton symport Alpha-Hydroxyalprazolam Glucuronide, periplasmatic, no gene assigned.
- Alpha-Hydroxyalprazolam [cytosol] => Alpha-Hydroxyalprazolam [periplasm]. beta-glucuronidase reaction product export Alpha-Hydroxyalprazolam, periplasmatic, no gene assigned.
- Alpha-Hydroxyalprazolam [extracellular space] <=> Alpha-Hydroxyalprazolam [periplasm]. Alpha-Hydroxyalprazolam diffusion extracellular to periplasm, no gene assigned.
- Desmethylalfentanil Glucuronide (AM14 Glucuronide) [extracellular space] <=> Desmethylalfentanil Glucuronide (AM14 Glucuronide) [periplasm]. Desmethylalfentanil Glucuronide (AM14 Glucuronide) diffusion extracellular to periplasm, no gene assigned.
- Desmethylalfentanil Glucuronide (AM14 Glucuronide) [periplasm] + H+ [periplasm] => Desmethylalfentanil Glucuronide (AM14 Glucuronide) [cytosol] + H+ [cytosol]. Glucuronate transport in via proton symport Desmethylalfentanil Glucuronide (AM14 Glucuronide), periplasmatic, no gene assigned.
- Desmethylalfentanil (AM14) [cytosol] => Desmethylalfentanil (AM14) [periplasm]. beta-glucuronidase reaction product export Desmethylalfentanil (AM14), periplasmatic, no gene assigned.
- Desmethylalfentanil (AM14) [extracellular space] <=> Desmethylalfentanil (AM14) [periplasm]. Desmethylalfentanil (AM14) diffusion extracellular to periplasm, no gene assigned.
- AM1c (cyclosporine) [cytosol] => AM1c (cyclosporine) [periplasm]. beta-glucuronidase reaction product export AM1c (cyclosporine), periplasmatic, no gene assigned.
- AM1c (cyclosporine) [extracellular space] <=> AM1c (cyclosporine) [periplasm]. AM1c (cyclosporine) diffusion extracellular to periplasm, no gene assigned.
- AM1c-glucuronide (cyclosporine) [extracellular space] <=> AM1c-glucuronide (cyclosporine) [periplasm]. AM1c-glucuronide (cyclosporine) diffusion extracellular to periplasm, no gene assigned.
- AM1c-glucuronide (cyclosporine) [periplasm] + H+ [periplasm] => AM1c-glucuronide (cyclosporine) [cytosol] + H+ [cytosol]. Glucuronate transport in via proton symport AM1c-glucuronide (cyclosporine), periplasmatic, no gene assigned.
- N-(4-Hydroxyphenyl)Propanamide Glucuronide (AM5 Glucuronide) [extracellular space] <=> N-(4-Hydroxyphenyl)Propanamide Glucuronide (AM5 Glucuronide) [periplasm]. N-(4-Hydroxyphenyl)Propanamide Glucuronide (AM5 Glucuronide) diffusion extracellular to periplasm, no gene assigned.
- N-(4-Hydroxyphenyl)Propanamide Glucuronide (AM5 Glucuronide) [periplasm] + H+ [periplasm] => N-(4-Hydroxyphenyl)Propanamide Glucuronide (AM5 Glucuronide) [cytosol] + H+ [cytosol]. Glucuronate transport in via proton symport N-(4-Hydroxyphenyl)Propanamide Glucuronide (AM5 Glucuronide), periplasmatic, no gene assigned.
- N-(4-Hydroxyphenyl)Propanamide (AM5) [cytosol] => N-(4-Hydroxyphenyl)Propanamide (AM5) [periplasm]. beta-glucuronidase reaction product export N-(4-Hydroxyphenyl)Propanamide (AM5), periplasmatic, no gene assigned.
- N-(4-Hydroxyphenyl)Propanamide (AM5) [extracellular space] <=> N-(4-Hydroxyphenyl)Propanamide (AM5) [periplasm]. N-(4-Hydroxyphenyl)Propanamide (AM5) diffusion extracellular to periplasm, no gene assigned.
- Desmethylnoralfentanil Glucuronide (AM6 Glucuronide) [extracellular space] <=> Desmethylnoralfentanil Glucuronide (AM6 Glucuronide) [periplasm]. Desmethylnoralfentanil Glucuronide (AM6 Glucuronide) diffusion extracellular to periplasm, no gene assigned.
- Desmethylnoralfentanil Glucuronide (AM6 Glucuronide) [periplasm] + H+ [periplasm] => Desmethylnoralfentanil Glucuronide (AM6 Glucuronide) [cytosol] + H+ [cytosol]. Glucuronate transport in via proton symport Desmethylnoralfentanil Glucuronide (AM6 Glucuronide), periplasmatic, no gene assigned.
- Desmethylnoralfentanil (AM6) [cytosol] => Desmethylnoralfentanil (AM6) [periplasm]. beta-glucuronidase reaction product export Desmethylnoralfentanil (AM6), periplasmatic, no gene assigned.
- Desmethylnoralfentanil (AM6) [extracellular space] <=> Desmethylnoralfentanil (AM6) [periplasm]. Desmethylnoralfentanil (AM6) diffusion extracellular to periplasm, no gene assigned.
- Carboxylamiodarone Glucuronide (M19) [extracellular space] <=> Carboxylamiodarone Glucuronide (M19) [periplasm]. Carboxylamiodarone Glucuronide (M19) diffusion extracellular to periplasm, no gene assigned.
- Carboxylamiodarone Glucuronide (M19) [periplasm] + H+ [periplasm] => Carboxylamiodarone Glucuronide (M19) [cytosol] + H+ [cytosol]. Glucuronate transport in via proton symport Carboxylamiodarone Glucuronide (M19), periplasmatic, no gene assigned.
- Carboxylamiodarone (M12) [cytosol] => Carboxylamiodarone (M12) [periplasm]. beta-glucuronidase reaction product export Carboxylamiodarone (M12), periplasmatic, no gene assigned.
- Carboxylamiodarone (M12) [extracellular space] <=> Carboxylamiodarone (M12) [periplasm]. Carboxylamiodarone (M12) diffusion extracellular to periplasm, no gene assigned.
- Amiodarone Glucuronide (M16) [extracellular space] <=> Amiodarone Glucuronide (M16) [periplasm]. Amiodarone Glucuronide (M16) diffusion extracellular to periplasm, no gene assigned.
- Amiodarone Glucuronide (M16) [periplasm] + H+ [periplasm] => Amiodarone Glucuronide (M16) [cytosol] + H+ [cytosol]. Glucuronate transport in via proton symport Amiodarone Glucuronide (M16), periplasmatic, no gene assigned.
- Amiodarone [cytosol] => Amiodarone [periplasm]. beta-glucuronidase reaction product export Amiodarone, periplasmatic, no gene assigned.
- Amiodarone [extracellular space] <=> Amiodarone [periplasm]. Amiodarone diffusion extracellular to periplasm, no gene assigned.
- Amantadine M6 Glucuronide [extracellular space] <=> Amantadine M6 Glucuronide [periplasm]. Amantadine M6 Glucuronide diffusion extracellular to periplasm, no gene assigned.
- Amantadine M6 Glucuronide [periplasm] + H+ [periplasm] => Amantadine M6 Glucuronide [cytosol] + H+ [cytosol]. Glucuronate transport in via proton symport Amantadine M6 Glucuronide, periplasmatic, no gene assigned.
- Oxidation Product Of M3 M6 [cytosol] => Oxidation Product Of M3 M6 [periplasm]. beta-glucuronidase reaction product export Oxidation Product Of M3 M6, periplasmatic, no gene assigned.
- Oxidation Product Of M3 M6 [extracellular space] <=> Oxidation Product Of M3 M6 [periplasm]. Oxidation Product Of M3 M6 diffusion extracellular to periplasm, no gene assigned.
- 4-Aminobenzoylglycine Glucuronide [extracellular space] <=> 4-Aminobenzoylglycine Glucuronide [periplasm]. 4-Aminobenzoylglycine Glucuronide diffusion extracellular to periplasm, no gene assigned.
- 4-Aminobenzoylglycine Glucuronide [periplasm] + H+ [periplasm] => 4-Aminobenzoylglycine Glucuronide [cytosol] + H+ [cytosol]. Glucuronate transport in via proton symport 4-Aminobenzoylglycine Glucuronide, periplasmatic, no gene assigned.
- 4-Aminobenzoylglycine [cytosol] => 4-Aminobenzoylglycine [periplasm]. beta-glucuronidase reaction product export 4-Aminobenzoylglycine, periplasmatic, no gene assigned.
- 4-Aminobenzoylglycine [extracellular space] <=> 4-Aminobenzoylglycine [periplasm]. 4-Aminobenzoylglycine diffusion extracellular to periplasm, no gene assigned.
- 7-Amino Nitrozepam [extracellular space] <=> 7-Amino Nitrozepam [periplasm]. 7-Amino Nitrozepam diffusion extracellular to periplasm, no gene assigned.
- L-arabinose [extracellular space] <=> L-arabinose [periplasm]. L-arabinose diffusion extracellular to periplasm, no gene assigned.
- L-arabinose [periplasm] + ATP [cytosol] + H2O [cytosol] => ADP [cytosol] + L-arabinose [cytosol] + H+ [cytosol] + phosphate [cytosol]. L-arabinose transport via ABC system, periplasmatic (EC 3.6.3.17), no gene assigned.
- L-arabinose [periplasm] + H+ [periplasm] <=> L-arabinose [cytosol] + H+ [cytosol]. L-arabinose transport via proton symport, periplasmatic, no gene assigned.
- Arbutin [extracellular space] <=> Arbutin [periplasm]. Arbutin diffusion extracellular to periplasm, no gene assigned.
- Arbutin [periplasm] + Phosphoenolpyruvate [cytosol] => Arbutin 6-phosphate [cytosol] + Pyruvate [cytosol]. arbutin transport via PEP:Pyr PTS, periplasmatic, no gene assigned.
- L-arginine [extracellular space] <=> L-arginine [periplasm]. L-arginine diffusion extracellular to periplasm, no gene assigned.
- L-arginine [periplasm] + Ornithine [cytosol] <=> L-arginine [cytosol] + Ornithine [periplasm]. Y+Lat2 Utilized Transport, periplasmatic, no gene assigned.
- ATP [cytosol] + H2O [cytosol] + Ornithine [periplasm] => ADP [cytosol] + H+ [cytosol] + Ornithine [cytosol] + phosphate [cytosol]. ornithine transport via ABC system, periplasmatic (EC 3.6.3.21), no gene assigned.
- Ornithine [cytosol] + Putrescine [periplasm] <=> Ornithine [periplasm] + Putrescine [cytosol]. putrescine/ornithine antiporter, periplasmatic, no gene assigned.
- Ornithine [extracellular space] <=> Ornithine [periplasm]. Ornithine diffusion extracellular to periplasm, no gene assigned.
- Putrescine [cytosol] => Putrescine [periplasm]. putrescine excretion (cytosol to extracellular), periplasmatic, no gene assigned.
- ATP [cytosol] + H2O [cytosol] + Putrescine [periplasm] => ADP [cytosol] + H+ [cytosol] + phosphate [cytosol] + Putrescine [cytosol]. Putrescine-ABC transport, periplasmatic (EC 3.6.3.31), no gene assigned.
- H+ [periplasm] + Putrescine [periplasm] => H+ [cytosol] + Putrescine [cytosol]. putrescine transport in via proton symport, periplasmatic, no gene assigned.
- Putrescine [extracellular space] <=> Putrescine [periplasm]. Putrescine diffusion extracellular to periplasm, no gene assigned.
- L-asparagine [extracellular space] <=> L-asparagine [periplasm]. L-asparagine diffusion extracellular to periplasm, no gene assigned.
- L-asparagine [periplasm] + H+ [periplasm] <=> L-asparagine [cytosol] + H+ [cytosol]. L-asparagine reversible transport via proton symport, periplasmatic, no gene assigned.
- arsenite [extracellular space] <=> arsenite [periplasm]. arsenite diffusion extracellular to periplasm, no gene assigned.
- arsenite [periplasm] <=> arsenite [cytosol]. arsenite transport via diffusion, periplasmatic, no gene assigned.
- arsenate [extracellular space] <=> arsenate [periplasm]. arsenate diffusion extracellular to periplasm, no gene assigned.
- arsenate [periplasm] <=> arsenate [cytosol]. Arsenate transport via permease, periplasmatic, no gene assigned.
- L-aspartate [extracellular space] <=> L-aspartate [periplasm]. L-aspartate diffusion extracellular to periplasm, no gene assigned.
- L-aspartate [periplasm] + ATP [cytosol] + H2O [cytosol] => ADP [cytosol] + L-aspartate [cytosol] + H+ [cytosol] + phosphate [cytosol]. L-aspartate transport via ABC system, periplasmatic (EC 3.6.3.21), no gene assigned.
- L-aspartate [periplasm] + 2 H+ [periplasm] => L-aspartate [cytosol] + 2 H+ [cytosol]. Aspartate transport via proton symport (2 H) irreversible, periplasmatic, no gene assigned.
- L-aspartate [periplasm] + 3 H+ [periplasm] => L-aspartate [cytosol] + 3 H+ [cytosol]. L-asparate transport via proton symport (3 H), periplasmatic, no gene assigned.
- atorvastatin-acid [cytosol] => atorvastatin-acid [periplasm]. beta-glucuronidase reaction product export atorvastatin-acid, periplasmatic, no gene assigned.
- atorvastatin-acid [extracellular space] <=> atorvastatin-acid [periplasm]. atorvastatin-acid diffusion extracellular to periplasm, no gene assigned.
- atorvastatin-acyl-glucuronide / G2 [extracellular space] <=> atorvastatin-acyl-glucuronide / G2 [periplasm]. atorvastatin-acyl-glucuronide / G2 diffusion extracellular to periplasm, no gene assigned.
- atorvastatin-acyl-glucuronide / G2 [periplasm] + H+ [periplasm] => atorvastatin-acyl-glucuronide / G2 [cytosol] + H+ [cytosol]. Glucuronate transport in via proton symport atorvastatin-acyl-glucuronide / G2, periplasmatic, no gene assigned.
- atorvastatin-ether-glucuronide -G1 [extracellular space] <=> atorvastatin-ether-glucuronide -G1 [periplasm]. atorvastatin-ether-glucuronide -G1 diffusion extracellular to periplasm, no gene assigned.
- atorvastatin-ether-glucuronide -G1 [periplasm] + H+ [periplasm] => atorvastatin-ether-glucuronide -G1 [cytosol] + H+ [cytosol]. Glucuronate transport in via proton symport atorvastatin-ether-glucuronide -G1, periplasmatic, no gene assigned.
- atorvastatin-lactone-ether-glucuronide / G3 [extracellular space] <=> atorvastatin-lactone-ether-glucuronide / G3 [periplasm]. atorvastatin-lactone-ether-glucuronide / G3 diffusion extracellular to periplasm, no gene assigned.
- atorvastatin-lactone-ether-glucuronide / G3 [periplasm] + H+ [periplasm] => atorvastatin-lactone-ether-glucuronide / G3 [cytosol] + H+ [cytosol]. Glucuronate transport in via proton symport atorvastatin-lactone-ether-glucuronide / G3, periplasmatic, no gene assigned.
- atorvastatin-lactone [cytosol] => atorvastatin-lactone [periplasm]. beta-glucuronidase reaction product export atorvastatin-lactone, periplasmatic, no gene assigned.
- atorvastatin-lactone [extracellular space] <=> atorvastatin-lactone [periplasm]. atorvastatin-lactone diffusion extracellular to periplasm, no gene assigned.
- Bis-(P-Hydroxy-Phenyl)-Pyridyl-2-Methane Glucuronide [extracellular space] <=> Bis-(P-Hydroxy-Phenyl)-Pyridyl-2-Methane Glucuronide [periplasm]. Bis-(P-Hydroxy-Phenyl)-Pyridyl-2-Methane Glucuronide diffusion extracellular to periplasm, no gene assigned.
- Bis-(P-Hydroxy-Phenyl)-Pyridyl-2-Methane Glucuronide [periplasm] + H+ [periplasm] => Bis-(P-Hydroxy-Phenyl)-Pyridyl-2-Methane Glucuronide [cytosol] + H+ [cytosol]. Glucuronate transport in via proton symport Bis-(P-Hydroxy-Phenyl)-Pyridyl-2-Methane Glucuronide, periplasmatic, no gene assigned.
- (Bis-(P-Hydroxyphenyl)-Pyridyl-2-Methane [cytosol] => (Bis-(P-Hydroxyphenyl)-Pyridyl-2-Methane [periplasm]. beta-glucuronidase reaction product export (Bis-(P-Hydroxyphenyl)-Pyridyl-2-Methane, periplasmatic, no gene assigned.
- (Bis-(P-Hydroxyphenyl)-Pyridyl-2-Methane [extracellular space] <=> (Bis-(P-Hydroxyphenyl)-Pyridyl-2-Methane [periplasm]. (Bis-(P-Hydroxyphenyl)-Pyridyl-2-Methane diffusion extracellular to periplasm, no gene assigned.
- BILR 355 [cytosol] => BILR 355 [periplasm]. beta-glucuronidase reaction product export BILR 355, periplasmatic, no gene assigned.
- BILR 355 [extracellular space] <=> BILR 355 [periplasm]. BILR 355 diffusion extracellular to periplasm, no gene assigned.
- BILR M10 [extracellular space] <=> BILR M10 [periplasm]. BILR M10 diffusion extracellular to periplasm, no gene assigned.
- BILR M10 [periplasm] + H+ [periplasm] => BILR M10 [cytosol] + H+ [cytosol]. Glucuronate transport in via proton symport BILR M10, periplasmatic, no gene assigned.
- BILR M12 [extracellular space] <=> BILR M12 [periplasm]. BILR M12 diffusion extracellular to periplasm, no gene assigned.
- BILR M12 [periplasm] + H+ [periplasm] => BILR M12 [cytosol] + H+ [cytosol]. Glucuronate transport in via proton symport BILR M12, periplasmatic, no gene assigned.
- BILR M14 [cytosol] => BILR M14 [periplasm]. beta-glucuronidase reaction product export BILR M14, periplasmatic, no gene assigned.
- BILR M14 [extracellular space] <=> BILR M14 [periplasm]. BILR M14 diffusion extracellular to periplasm, no gene assigned.
- BILR M15 [extracellular space] <=> BILR M15 [periplasm]. BILR M15 diffusion extracellular to periplasm, no gene assigned.
- BILR M15 [periplasm] + H+ [periplasm] => BILR M15 [cytosol] + H+ [cytosol]. Glucuronate transport in via proton symport BILR M15, periplasmatic, no gene assigned.
- BILR M16 [extracellular space] <=> BILR M16 [periplasm]. BILR M16 diffusion extracellular to periplasm, no gene assigned.
- BILR M16 [periplasm] + H+ [periplasm] => BILR M16 [cytosol] + H+ [cytosol]. Glucuronate transport in via proton symport BILR M16, periplasmatic, no gene assigned.
- BILR M7 [cytosol] => BILR M7 [periplasm]. beta-glucuronidase reaction product export BILR M7, periplasmatic, no gene assigned.
- BILR M7 [extracellular space] <=> BILR M7 [periplasm]. BILR M7 diffusion extracellular to periplasm, no gene assigned.
- Bosentan Glucuronide [extracellular space] <=> Bosentan Glucuronide [periplasm]. Bosentan Glucuronide diffusion extracellular to periplasm, no gene assigned.
- Bosentan Glucuronide [periplasm] + H+ [periplasm] => Bosentan Glucuronide [cytosol] + H+ [cytosol]. Glucuronate transport in via proton symport Bosentan Glucuronide, periplasmatic, no gene assigned.
- Bosentan [cytosol] => Bosentan [periplasm]. beta-glucuronidase reaction product export Bosentan, periplasmatic, no gene assigned.
- Bosentan [extracellular space] <=> Bosentan [periplasm]. Bosentan diffusion extracellular to periplasm, no gene assigned.
- Biotin [extracellular space] <=> Biotin [periplasm]. Biotin diffusion extracellular to periplasm, no gene assigned.
- Biotin [periplasm] <=> Biotin [cytosol]. Biotin uptake via permease (reversible), periplasmatic, no gene assigned.
- butanesulfonate [extracellular space] <=> butanesulfonate [periplasm]. butanesulfonate diffusion extracellular to periplasm, no gene assigned.
- ATP [cytosol] + butanesulfonate [periplasm] + H2O [cytosol] => ADP [cytosol] + butanesulfonate [cytosol] + H+ [cytosol] + phosphate [cytosol]. butanesulfonate transport via ABC system, periplasmatic, no gene assigned.
- Butyrate [extracellular space] <=> Butyrate [periplasm]. butyrate diffusion extracellular to periplasm, no gene assigned.
- Butyrate [periplasm] + H+ [periplasm] <=> Butyrate [cytosol] + H+ [cytosol]. Butyrate Transport via Proton Symport, Reversible, periplasmatic, no gene assigned.
- Benzamide [periplasm] + H+ [periplasm] <=> Benzamide [cytosol] + H+ [cytosol]. Benzamide transport via proton symport, periplasm, no gene assigned.
- Benzoic Acid Glucuronide [extracellular space] <=> Benzoic Acid Glucuronide [periplasm]. Benzoic Acid Glucuronide diffusion extracellular to periplasm, no gene assigned.
- Benzoic Acid Glucuronide [periplasm] + H+ [periplasm] => Benzoic Acid Glucuronide [cytosol] + H+ [cytosol]. Glucuronate transport in via proton symport Benzoic Acid Glucuronide, periplasmatic, no gene assigned.
- benzoate [cytosol] => benzoate [periplasm]. beta-glucuronidase reaction product export Benzoate, periplasmatic, no gene assigned.
- benzoate [extracellular space] <=> benzoate [periplasm]. benzoate diffusion extracellular to periplasm, no gene assigned.
- chenodeoxycholate [extracellular space] <=> chenodeoxycholate [periplasm]. chenodeoxycholate diffusion extracellular to periplasm, no gene assigned.
- chenodeoxycholate [periplasm] + H+ [periplasm] <=> chenodeoxycholate [cytosol] + H+ [cytosol]. Bile acid transport, chenodeoxycholate, periplasmatic, no gene assigned.
- calcium(2+) [extracellular space] <=> calcium(2+) [periplasm]. calcium(2+) diffusion extracellular to periplasm (EC 3.6.3.8), no gene assigned.
- calcium(2+) [periplasm] + H+ [cytosol] => calcium(2+) [cytosol] + H+ [periplasm]. Calcium transport via proton antiport, irreversible, periplasmatic, no gene assigned.
- S-carboxy ibuprofen glucuronide [extracellular space] <=> S-carboxy ibuprofen glucuronide [periplasm]. S-carboxy ibuprofen glucuronide diffusion extracellular to periplasm, no gene assigned.
- S-carboxy ibuprofen glucuronide [periplasm] + H+ [periplasm] => S-carboxy ibuprofen glucuronide [cytosol] + H+ [cytosol]. Glucuronate transport in via proton symport (in),S-carboxy ibuprofen glucuronide, periplasmatic, no gene assigned.
- S-carboxy ibuprofen [cytosol] => S-carboxy ibuprofen [periplasm]. beta-glucuronidase reaction product export,S-carboxy ibuprofen, periplasmatic, no gene assigned.
- S-carboxy ibuprofen [extracellular space] <=> S-carboxy ibuprofen [periplasm]. S-carboxy ibuprofen diffusion extracellular to periplasm, no gene assigned.
- Cob(I)alamin [extracellular space] <=> Cob(I)alamin [periplasm]. Cob(I)alamin diffusion extracellular to periplasm, no gene assigned.
- ATP [cytosol] + Cob(I)alamin [periplasm] + H2O [cytosol] => ADP [cytosol] + Cob(I)alamin [cytosol] + H+ [cytosol] + phosphate [cytosol]. Cob(1)alamin transport via ABC system, periplasmatic (EC 3.6.3.33), no gene assigned.
- Cob(I)alamin [cytosol] => Cob(I)alamin [periplasm]. Cobalamin secretion, periplasmatic, no gene assigned.
- Cob(II)alamin [extracellular space] <=> Cob(II)alamin [periplasm]. Cob(II)alamin diffusion extracellular to periplasm, no gene assigned.
- ATP [cytosol] + Cob(II)alamin [periplasm] + H2O [cytosol] => ADP [cytosol] + Cob(II)alamin [cytosol] + H+ [cytosol] + phosphate [cytosol]. Cob(II)alamin transport via ABC system, periplasmatic, no gene assigned.
- Carbamazepine Glucuronide [extracellular space] <=> Carbamazepine Glucuronide [periplasm]. Carbamazepine Glucuronide diffusion extracellular to periplasm, no gene assigned.
- Carbamazepine Glucuronide [periplasm] + H+ [periplasm] => Carbamazepine Glucuronide [cytosol] + H+ [cytosol]. Glucuronate transport in via proton symport Carbamazepine Glucuronide, periplasmatic, no gene assigned.
- Carbamazepine [cytosol] => Carbamazepine [periplasm]. beta-glucuronidase reaction product export Carbamazepine, periplasmatic, no gene assigned.
- Carbamazepine [extracellular space] <=> Carbamazepine [periplasm]. Carbamazepine diffusion extracellular to periplasm, no gene assigned.
- ATP [cytosol] + Cadmium [cytosol] + H2O [cytosol] => ADP [cytosol] + Cadmium [periplasm] + H+ [cytosol] + phosphate [cytosol]. cadmium transport out via ABC system, periplasmatic, no gene assigned.
- Cadmium [extracellular space] <=> Cadmium [periplasm]. Cadmium diffusion extracellular to periplasm, no gene assigned.
- CD6168 Glucuronide [extracellular space] <=> CD6168 Glucuronide [periplasm]. CD6168 Glucuronide diffusion extracellular to periplasm, no gene assigned.
- CD6168 Glucuronide [periplasm] + H+ [periplasm] => CD6168 Glucuronide [cytosol] + H+ [cytosol]. Glucuronate transport in via proton symport CD6168 Glucuronide, periplasmatic, no gene assigned.
- CD6168 [cytosol] => CD6168 [periplasm]. beta-glucuronidase reaction product export CD6168, periplasmatic, no gene assigned.
- CD6168 [extracellular space] <=> CD6168 [periplasm]. CD6168 diffusion extracellular to periplasm, no gene assigned.
- L-cysteinylglycine [extracellular space] <=> L-cysteinylglycine [periplasm]. L-cysteinylglycine diffusion extracellular to periplasm, no gene assigned.
- ATP [cytosol] + L-cysteinylglycine [periplasm] + H2O [cytosol] => ADP [cytosol] + L-cysteinylglycine [cytosol] + H+ [cytosol] + phosphate [cytosol]. L-cysteinylglycine transport via ABC system, periplasmatic, no gene assigned.
- Chloramphenicol 3-Glucuronide [extracellular space] <=> Chloramphenicol 3-Glucuronide [periplasm]. Chloramphenicol 3-Glucuronide diffusion extracellular to periplasm, no gene assigned.
- Chloramphenicol 3-Glucuronide [periplasm] + H+ [periplasm] => Chloramphenicol 3-Glucuronide [cytosol] + H+ [cytosol]. Glucuronate transport in via proton symport Chloramphenicol 3-Glucuronide, periplasmatic, no gene assigned.
- Chloramphenicol [cytosol] => Chloramphenicol [periplasm]. beta-glucuronidase reaction product export Chloramphenicol, periplasmatic, no gene assigned.
- Chloramphenicol [extracellular space] <=> Chloramphenicol [periplasm]. Chloramphenicol diffusion extracellular to periplasm, no gene assigned.
- Cholate [extracellular space] <=> Cholate [periplasm]. Cholate diffusion extracellular to periplasm, no gene assigned.
- Cholate [periplasm] + H+ [periplasm] <=> Cholate [cytosol] + H+ [cytosol]. Bile acid transport, cholate, periplasmatic, no gene assigned.
- Choline [extracellular space] <=> Choline [periplasm]. Choline diffusion extracellular to periplasm, no gene assigned.
- Choline [periplasm] + H+ [periplasm] <=> Choline [cytosol] + H+ [cytosol]. choline transport via proton symport, reversible, periplasmatic, no gene assigned.
- Citrate [extracellular space] <=> Citrate [periplasm]. Citrate diffusion extracellular to periplasm, no gene assigned.
- Citrate [periplasm] + Succinate [cytosol] <=> Citrate [cytosol] + Succinate [periplasm]. Citrate transport via succinate antiport, periplasmatic, no gene assigned.
- 2 H+ [periplasm] + Succinate [periplasm] => 2 H+ [cytosol] + Succinate [cytosol]. succinate transport via proton symport (2 H), periplasmatic, no gene assigned.
- Succinate [cytosol] <=> Succinate [periplasm]. Succinate transport via diffusion, periplasmatic, no gene assigned.
- 3 H+ [periplasm] + Succinate [periplasm] => 3 H+ [cytosol] + Succinate [cytosol]. Succintate transport via proton symport (3 H), periplasmatic, no gene assigned.
- Succinate [extracellular space] <=> Succinate [periplasm]. Succinate diffusion extracellular to periplasm, no gene assigned.
- ATP [cytosol] + 2 Citrate [periplasm] + Fe3+ [periplasm] + H2O [cytosol] => ADP [cytosol] + 2 Citrate [cytosol] + Fe3+ [cytosol] + H+ [cytosol] + phosphate [cytosol]. iron (III) dicitrate transport via ABC system, periplasmatic, no gene assigned.
- Carboxycelecoxib Glucuronide [extracellular space] <=> Carboxycelecoxib Glucuronide [periplasm]. Carboxycelecoxib Glucuronide diffusion extracellular to periplasm, no gene assigned.
- Carboxycelecoxib Glucuronide [periplasm] + H+ [periplasm] => Carboxycelecoxib Glucuronide [cytosol] + H+ [cytosol]. Glucuronate transport in via proton symport Carboxycelecoxib Glucuronide, periplasmatic, no gene assigned.
- Carboxycelecoxib [cytosol] => Carboxycelecoxib [periplasm]. beta-glucuronidase reaction product export Carboxycelecoxib, periplasmatic, no gene assigned.
- Carboxycelecoxib [extracellular space] <=> Carboxycelecoxib [periplasm]. Carboxycelecoxib diffusion extracellular to periplasm, no gene assigned.
- Celecoxib Glucuronide [extracellular space] <=> Celecoxib Glucuronide [periplasm]. Celecoxib Glucuronide diffusion extracellular to periplasm, no gene assigned.
- Celecoxib Glucuronide [periplasm] + H+ [periplasm] => Celecoxib Glucuronide [cytosol] + H+ [cytosol]. Glucuronate transport in via proton symport Celecoxib Glucuronide, periplasmatic, no gene assigned.
- Celecoxib [cytosol] => Celecoxib [periplasm]. beta-glucuronidase reaction product export Celecoxib, periplasmatic, no gene assigned.
- Celecoxib [extracellular space] <=> Celecoxib [periplasm]. Celecoxib diffusion extracellular to periplasm, no gene assigned.
- Clopidogrel Carboxylic Acid [cytosol] => Clopidogrel Carboxylic Acid [periplasm]. beta-glucuronidase reaction product export Clopidogrel Carboxylic Acid, periplasmatic, no gene assigned.
- Clopidogrel Carboxylic Acid [extracellular space] <=> Clopidogrel Carboxylic Acid [periplasm]. Clopidogrel Carboxylic Acid diffusion extracellular to periplasm, no gene assigned.
- Clopidogrel Acyl-Beta-D-Glucuronide [extracellular space] <=> Clopidogrel Acyl-Beta-D-Glucuronide [periplasm]. Clopidogrel Acyl-Beta-D-Glucuronide diffusion extracellular to periplasm, no gene assigned.
- Clopidogrel Acyl-Beta-D-Glucuronide [periplasm] + H+ [periplasm] => Clopidogrel Acyl-Beta-D-Glucuronide [cytosol] + H+ [cytosol]. Glucuronate transport in via proton symport Clopidogrel Acyl-Beta-D-Glucuronide, periplasmatic, no gene assigned.
- Chloride [extracellular space] <=> Chloride [periplasm]. Chloride diffusion extracellular to periplasm, no gene assigned.
- Chloride [periplasm] <=> Chloride [cytosol]. Major Facilitator(MFS) TCDB:2.A.1.14.6, periplasmatic, no gene assigned.
- CO2 [extracellular space] <=> CO2 [periplasm]. carbon dioxide diffusion extracellular to periplasm, no gene assigned.
- CO2 [periplasm] <=> CO2 [cytosol]. CO2 Transporter via Diffusion, periplasmatic, no gene assigned.
- Co2+ [extracellular space] <=> Co2+ [periplasm]. Co2+ diffusion extracellular to periplasm, no gene assigned.
- Co2+ [cytosol] <=> Co2+ [periplasm]. cobalt transport in/out via permease (no H+), periplasmatic, no gene assigned.
- L-Carnitine [extracellular space] <=> L-Carnitine [periplasm]. L-Carnitine diffusion extracellular to periplasm, no gene assigned.
- L-Carnitine [periplasm] + gamma-butyrobetaine [cytosol] <=> L-Carnitine [cytosol] + gamma-butyrobetaine [periplasm]. Carnitine/butyrobetaine antiporter, periplasmatic, no gene assigned.
- gamma-butyrobetaine [extracellular space] <=> gamma-butyrobetaine [periplasm]. gamma-butyrobetaine diffusion extracellular to periplasm, no gene assigned.
- cerivastatin-M1 [cytosol] => cerivastatin-M1 [periplasm]. beta-glucuronidase reaction product export cerivastatin-M1, periplasmatic, no gene assigned.
- cerivastatin-M1 [extracellular space] <=> cerivastatin-M1 [periplasm]. cerivastatin-M1 diffusion extracellular to periplasm, no gene assigned.
- cerivastatin-M23 [cytosol] => cerivastatin-M23 [periplasm]. beta-glucuronidase reaction product export cerivastatin-M23, periplasmatic, no gene assigned.
- cerivastatin-M23 [extracellular space] <=> cerivastatin-M23 [periplasm]. cerivastatin-M23 diffusion extracellular to periplasm, no gene assigned.
- cytosine [extracellular space] <=> cytosine [periplasm]. cytosine diffusion extracellular to periplasm, no gene assigned.
- cytosine [periplasm] + H+ [periplasm] => cytosine [cytosol] + H+ [cytosol]. cytosine transport in via proton symport, periplasmatic, no gene assigned.
- crotonobetaine [extracellular space] <=> crotonobetaine [periplasm]. crotonobetaine diffusion extracellular to periplasm, no gene assigned.
- crotonobetaine [cytosol] => crotonobetaine [periplasm]. Crotonobetaine transport, periplasmatic, no gene assigned.
- Cu2+ [extracellular space] <=> Cu2+ [periplasm]. Cu2+ diffusion extracellular to periplasm, no gene assigned.

Subsystem: Transport, periplasmatic